Organism: Bos taurus
Category: Metabolic
Propagated by homology from PW034311

Summary
A triglyceride (TG, triacylglycerol, TAG, or triacylglyceride) is an ester derived from glycerol and three fatty acids. Triglycerides are the main constituents of body fat in humans and other animals, as well as vegetable fat. They are also present in the blood to enable the bidirectional transference of adipose fat and blood glucose from the liver, and are a major component of human skin oils (Wikipedia). De novo biosynthesis of triglycerides is also known as the phosphatidic acid pathway, and it is mainly associated with the liver and adipose tissue. All membrane-localized enzymes are coloured dark green in the image. First, dihydroxyacetone phosphate (or glycerone phosphate) from glycolysis is used by the cytosolic enzyme glycerol-3-phosphate dehydrogenase [NAD(+)] to synthesize sn-glycerol 3-phosphate. Second, the mitochondrial outer membrane enzyme glycerol-3-phosphate acyltransferase esterifies an acyl-group to the sn-1 position of sn-glycerol 3-phosphate to form 1-acyl-sn-glycerol 3-phosphate (lysophosphatidic acid or LPA). The next three steps are localized to the endoplasmic reticulum membrane. The enzyme 1-acyl-sn-glycerol-3-phosphate acyltransferase converts LPA into phosphatidic acid (1,2-diacyl-sn-glycerol 3-phosphate) by esterifying an acyl-group to the sn-2 position of the glycerol backbone. Next, magnesium-dependent phosphatidate phosphatase catalyzes the conversion of phosphatidic acid into diacylglycerol. Last, the enzyme diacylglycerol O-acyltransferase synthesizes triacylglycerol from diacylglycerol and a fatty acyl-CoA.

Proteins
Glycerol-3-phosphate dehydrogenase [NAD(+)], cytoplasmic (GPD1, Q5EA88); Dihydroxyacetone phosphate acyltransferase (GNPAT, A4IF87); Lipin 1 (LPIN1, E1BPE8); Diacylglycerol O-acyltransferase 1 (DGAT1, Q8MK44); 1-acyl-sn-glycerol-3-phosphate acyltransferase alpha (AGPAT1, Q95JH2)

Metabolites
Coenzyme A; DG(19:0/20:0/0:0); Dihydroxyacetone phosphate; Eicosanoyl-CoA; Glycerol 3-phosphate; Hydrogen Ion; Isoeicosanoyl-CoA; LPA(19:0/0:0); NAD; NADH; Nonadecanoyl-CoA; PA(19:0/20:0); Phosphate; TG(19:0/20:0/i-20:0); Water

Reactions
1. NADH + Dihydroxyacetone phosphate + Hydrogen Ion => NAD + Glycerol 3-phosphate; enzyme: Glycerol-3-phosphate dehydrogenase [NAD(+)], cytoplasmic (GPD1)
2. Nonadecanoyl-CoA + Glycerol 3-phosphate => Coenzyme A + LPA(19:0/0:0); enzyme: Dihydroxyacetone phosphate acyltransferase (GNPAT)
3. Transport: LPA(19:0/0:0) [Mitochondrial Outer Membrane] => LPA(19:0/0:0) [Endoplasmic Reticulum Membrane]
4. Eicosanoyl-CoA + LPA(19:0/0:0) => Coenzyme A + PA(19:0/20:0); enzyme: 1-acyl-sn-glycerol-3-phosphate acyltransferase alpha (AGPAT1)
5. PA(19:0/20:0) + Water => DG(19:0/20:0/0:0) + Phosphate; enzyme: Lipin 1 (LPIN1)
6. DG(19:0/20:0/0:0) + Isoeicosanoyl-CoA => Coenzyme A + TG(19:0/20:0/i-20:0); enzyme: Diacylglycerol O-acyltransferase 1 (DGAT1)

Linked pathways
Glycolysis via Dihydroxyacetone phosphate

References
PMID 8944226

Pathway: De Novo Triacylglycerol Biosynthesis TG(19:0/20:0/i-20:0) (SMP0108930, PW109973)